One subsystem of biomass (sysbiolux/ISB705MetabolicNetworkModeling), a genome-scale metabolic model of Homo sapiens: 1148 reactions and 235 genes (part 6 of 7).

769. Resistance-Nodulation-Cell Division (Rnd) Tcdb:2.A.60.1.14
   Hydrogen carbonate [cytosol] + Sulfochenodeoxycholate [extracellular space] + Glutathionyl-Leuc4 [cytosol] -> Hydrogen carbonate [extracellular space] + Sulfochenodeoxycholate [cytosol] + Glutathionyl-Leuc4 [extracellular space]
   Genes: SLCO1A2

770. Resistance-Nodulation-Cell Division (Rnd) Tcdb:2.A.60.1.14
   Hydrogen carbonate [cytosol] + Sulfochenodeoxycholate [extracellular space] + "1-(S-Glutathionyl)-2,4-Dinitrobenzene" [cytosol] -> Hydrogen carbonate [extracellular space] + Sulfochenodeoxycholate [cytosol] + "1-(S-Glutathionyl)-2,4-Dinitrobenzene" [extracellular space]
   Genes: SLCO1A2

771. Resistance-Nodulation-Cell Division (Rnd) Tcdb:2.A.60.1.14
   Hydrogen carbonate [cytosol] + Sulfochenodeoxycholate [extracellular space] + S-Glutathionyl-Ethacrynic-Acid [cytosol] -> Hydrogen carbonate [extracellular space] + Sulfochenodeoxycholate [cytosol] + S-Glutathionyl-Ethacrynic-Acid [extracellular space]
   Genes: SLCO1A2

772. Resistance-Nodulation-Cell Division (Rnd) Tcdb:2.A.60.1.14
   Hydrogen carbonate [cytosol] + Glutathionyl-Leuc4 [cytosol] + Bilirubin [extracellular space] -> Hydrogen carbonate [extracellular space] + Bilirubin [cytosol] + Glutathionyl-Leuc4 [extracellular space]
   Genes: SLCO1A2

773. Resistance-Nodulation-Cell Division (Rnd) Tcdb:2.A.60.1.14
   Hydrogen carbonate [cytosol] + "1-(S-Glutathionyl)-2,4-Dinitrobenzene" [cytosol] + Bilirubin [extracellular space] -> Hydrogen carbonate [extracellular space] + Bilirubin [cytosol] + "1-(S-Glutathionyl)-2,4-Dinitrobenzene" [extracellular space]
   Genes: SLCO1A2

774. Resistance-Nodulation-Cell Division (Rnd) Tcdb:2.A.60.1.14
   Hydrogen carbonate [cytosol] + S-Glutathionyl-Ethacrynic-Acid [cytosol] + Bilirubin [extracellular space] -> Hydrogen carbonate [extracellular space] + Bilirubin [cytosol] + S-Glutathionyl-Ethacrynic-Acid [extracellular space]
   Genes: SLCO1A2

775. Resistance-Nodulation-Cell Division (Rnd) Tcdb:2.A.60.1.14
   Hydrogen carbonate [cytosol] + Thyroxine [extracellular space] + Glutathionyl-Leuc4 [cytosol] -> Hydrogen carbonate [extracellular space] + Thyroxine [cytosol] + Glutathionyl-Leuc4 [extracellular space]
   Genes: SLCO1A2

776. T4 Transport via Facilitated Diffusion
   Thyroxine [extracellular space] <-> Thyroxine [cytosol]
   Genes: SLC16A2

777. Resistance-Nodulation-Cell Division (Rnd) Tcdb:2.A.60.1.14
   Hydrogen carbonate [cytosol] + Thyroxine [extracellular space] + "1-(S-Glutathionyl)-2,4-Dinitrobenzene" [cytosol] -> Hydrogen carbonate [extracellular space] + Thyroxine [cytosol] + "1-(S-Glutathionyl)-2,4-Dinitrobenzene" [extracellular space]
   Genes: SLCO1A2

778. Resistance-Nodulation-Cell Division (Rnd) Tcdb:2.A.60.1.14
   Hydrogen carbonate [cytosol] + Thyroxine [extracellular space] + S-Glutathionyl-Ethacrynic-Acid [cytosol] -> Hydrogen carbonate [extracellular space] + Thyroxine [cytosol] + S-Glutathionyl-Ethacrynic-Acid [extracellular space]
   Genes: SLCO1A2

779. Resistance-Nodulation-Cell Division (Rnd) Tcdb:2.A.60.1.14
   Hydrogen carbonate [cytosol] + Liothyronine [extracellular space] + Glutathionyl-Leuc4 [cytosol] -> Hydrogen carbonate [extracellular space] + Liothyronine [cytosol] + Glutathionyl-Leuc4 [extracellular space]
   Genes: SLCO1A2

780. T3 Transport via Facilitated Diffusion
   Liothyronine [extracellular space] <-> Liothyronine [cytosol]
   Genes: SLC16A2

781. Resistance-Nodulation-Cell Division (Rnd) Tcdb:2.A.60.1.14
   Hydrogen carbonate [cytosol] + Liothyronine [extracellular space] + "1-(S-Glutathionyl)-2,4-Dinitrobenzene" [cytosol] -> Hydrogen carbonate [extracellular space] + Liothyronine [cytosol] + "1-(S-Glutathionyl)-2,4-Dinitrobenzene" [extracellular space]
   Genes: SLCO1A2

782. Resistance-Nodulation-Cell Division (Rnd) Tcdb:2.A.60.1.14
   Hydrogen carbonate [cytosol] + Liothyronine [extracellular space] + S-Glutathionyl-Ethacrynic-Acid [cytosol] -> Hydrogen carbonate [extracellular space] + Liothyronine [cytosol] + S-Glutathionyl-Ethacrynic-Acid [extracellular space]
   Genes: SLCO1A2

783. Resistance-Nodulation-Cell Division (Rnd) Tcdb:2.A.60.1.14
   Hydrogen carbonate [cytosol] + Glutathionyl-Leuc4 [cytosol] + Reverse-triiodthyronine [extracellular space] -> Hydrogen carbonate [extracellular space] + Glutathionyl-Leuc4 [extracellular space] + Reverse-triiodthyronine [cytosol]
   Genes: SLCO1A2

784. Resistance-Nodulation-Cell Division (Rnd) Tcdb:2.A.60.1.14
   Hydrogen carbonate [cytosol] + "1-(S-Glutathionyl)-2,4-Dinitrobenzene" [cytosol] + Reverse-triiodthyronine [extracellular space] -> Hydrogen carbonate [extracellular space] + "1-(S-Glutathionyl)-2,4-Dinitrobenzene" [extracellular space] + Reverse-triiodthyronine [cytosol]
   Genes: SLCO1A2

785. Resistance-Nodulation-Cell Division (Rnd) Tcdb:2.A.60.1.14
   Hydrogen carbonate [cytosol] + S-Glutathionyl-Ethacrynic-Acid [cytosol] + Reverse-triiodthyronine [extracellular space] -> Hydrogen carbonate [extracellular space] + S-Glutathionyl-Ethacrynic-Acid [extracellular space] + Reverse-triiodthyronine [cytosol]
   Genes: SLCO1A2

786. Resistance-Nodulation-Cell Division (Rnd) Tcdb:2.A.60.1.14
   Hydrogen carbonate [cytosol] + Prostaglandin E2 [extracellular space] + Glutathionyl-Leuc4 [cytosol] -> Hydrogen carbonate [extracellular space] + Prostaglandin E2 [cytosol] + Glutathionyl-Leuc4 [extracellular space]
   Genes: SLCO1A2

787. Prostaglandin Uniport
   Prostaglandin E2 [extracellular space] <-> Prostaglandin E2 [cytosol]
   Genes: SLC22A2 or SLC22A2 or SLC22A1

788. Resistance-Nodulation-Cell Division (Rnd) Tcdb:2.A.60.1.14
   Hydrogen carbonate [cytosol] + Prostaglandin E2 [extracellular space] + "1-(S-Glutathionyl)-2,4-Dinitrobenzene" [cytosol] -> Hydrogen carbonate [extracellular space] + Prostaglandin E2 [cytosol] + "1-(S-Glutathionyl)-2,4-Dinitrobenzene" [extracellular space]
   Genes: SLCO1A2

789. Resistance-Nodulation-Cell Division (Rnd) Tcdb:2.A.60.1.14
   Hydrogen carbonate [cytosol] + Prostaglandin E2 [extracellular space] + S-Glutathionyl-Ethacrynic-Acid [cytosol] -> Hydrogen carbonate [extracellular space] + Prostaglandin E2 [cytosol] + S-Glutathionyl-Ethacrynic-Acid [extracellular space]
   Genes: SLCO1A2

790. Sulfate Transport via Oxalate Antiport (2:1)
   Oxalic acid [cytosol] + 2 Sulfate [extracellular space] -> Oxalic acid [extracellular space] + 2 Sulfate [cytosol]
   Genes: SLC26A6 or SLC26A6 or SLC26A6

791. Sulfate Transport via Sodium Symport
   2 Sodium [extracellular space] + Sulfate [extracellular space] <-> 2 Sodium [cytosol] + Sulfate [cytosol]
   Genes: SLC13A4

792. Transport of Quinolinic Acid
   Sulfate [cytosol] + Quinolinic acid [extracellular space] <-> Quinolinic acid [cytosol] + Sulfate [extracellular space]
   Genes: SLC22A6

793. Resistance-Nodulation-Cell Division (Rnd) Tcdb:2.A.60.1.5
   Hydrogen carbonate [cytosol] + "1-(S-Glutathionyl)-2,4-Dinitrobenzene" [cytosol] + Prostaglandin A2 [extracellular space] -> Hydrogen carbonate [extracellular space] + "1-(S-Glutathionyl)-2,4-Dinitrobenzene" [extracellular space] + Prostaglandin A2 [cytosol]
   Genes: SLCO1B1

794. Acetylcholine Secretion via Secretory Vesicle (ATP Driven)
   H2O [cytosol] + ATP [cytosol] + Acetylcholine [cytosol] -> Hydrogen Ion [cytosol] + ADP [cytosol] + Acetylcholine [extracellular space] + Phosphate [cytosol]
   Genes: SLC18A3

795. Seratonin Reversible Transport in via Sodium Symport/Potassium Antiport (1:2)
   2 Sodium [extracellular space] + 2 Potassium [cytosol] + Serotonin [extracellular space] <-> Serotonin [cytosol] + 2 Sodium [cytosol] + 2 Potassium [extracellular space]
   Genes: SLC6A4

796. H+/K+ Gastric/Non-Gastric P-ATPase And ABC ATPase, EC 3.6.3.10, 3.6.3.12
   H2O [cytosol] + ATP [cytosol] + Potassium [extracellular space] -> Hydrogen Ion [extracellular space] + ADP [cytosol] + Phosphate [cytosol] + Potassium [cytosol]
   Genes: ATP4A and ATP4B

797. Na+/Ca2+-K+ Antiport
   4 Sodium [cytosol] + Potassium [extracellular space] + Calcium [extracellular space] <-> 4 Sodium [extracellular space] + Potassium [cytosol] + Calcium [cytosol]
   Genes: SLC24A4 or SLC24A3 or SLC24A1 or SLC24A4 or SLC24A2 or SLC24A4

798. Ca ATPase, EC 3.6.3.6
   H2O [cytosol] + ATP [cytosol] + Calcium [cytosol] -> Hydrogen Ion [extracellular space] + ADP [cytosol] + Phosphate [cytosol] + Calcium [extracellular space]
   Genes: ATP2B3 or ATP2B2 or ATP2B1 or ATP2B4

799. "Calcium / Sodium Antiporter (1:3), Reversible"
   3 Sodium [extracellular space] + Calcium [cytosol] <-> 3 Sodium [cytosol] + Calcium [extracellular space]
   Genes: SLC8A3 or SLC8A3 or SLC8A3 or SLC8A1 or SLC8A3 or SLC8A3 or SLC8A2 or SLC8A3

800. Calcium (Ca+2) Transport via Diffusion (Extracellular to Cytosol), EC 3.6.3.8
   Calcium [extracellular space] <-> Calcium [cytosol]

801. Transport of Potassium
   Potassium [cytosol] -> Potassium [extracellular space]
   Genes: (KCNJ8 and ABCC8) or (KCNJ8 and ABCC9) or (KCNJ11 and ABCC8) or (KCNJ11 and ABCC9)

802. Na+/K+ Exchanging ATPase, EC 3.6.3.9
   H2O [cytosol] + Sodium [cytosol] + ATP [cytosol] + Potassium [extracellular space] -> Hydrogen Ion [cytosol] + Sodium [extracellular space] + ADP [cytosol] + Phosphate [cytosol] + Potassium [cytosol]
   Genes: (ATP1B1 and ATP1A3) or (ATP1A2 and ATP1B4) or (ATP1B3 and ATP1A1) or (ATP1B1 and ATP1A4) or (ATP1B2 and ATP1A3) or (ATP1B2 and ATP1A1) or (ATP1B2 and ATP1A2) or (ATP1B1 and ATP1A1) or (ATP1B4 and ATP1A1) or (ATP1A4 and ATP1B4) or (ATP1B1 and ATP1A2)

803. "Transport of Norepinephrine via Sodium Symport (1:2), Reversible"
   2 Sodium [extracellular space] + Norepinephrine [extracellular space] <-> Norepinephrine [cytosol] + 2 Sodium [cytosol]
   Genes: SLC6A2 or SLC6A3

804. Transport of Norepinephrine via Uniport
   Norepinephrine [extracellular space] <-> Norepinephrine [cytosol]
   Genes: SLC22A3 or SLC22A2 or SLC22A2 or SLC22A1

805. Secretion of Noradrenaline via Secretory Vesicle (ATP Driven), EC 2.7.7.18
   H2O [cytosol] + Norepinephrine [cytosol] + ATP [cytosol] -> Hydrogen Ion [cytosol] + ADP [cytosol] + Phosphate [cytosol] + Norepinephrine [extracellular space]
   Genes: SLC18A1 or SLC18A2

806. Histamine Uniport
   Histamine [extracellular space] <-> Histamine [cytosol]
   Genes: SLC22A3 or SLC22A2 or SLC22A2 or SLC22A5

807. Histamine Secretion via Secretory Vesicle (ATP Driven), EC 2.7.1.1
   H2O [cytosol] + ATP [cytosol] + Histamine [cytosol] -> Hydrogen Ion [cytosol] + ADP [cytosol] + Phosphate [cytosol] + Histamine [extracellular space]
   Genes: SLC18A1 or SLC18A2

808. Transport of Leukotriene E4
   Leukotriene E4 [extracellular space] <-> Leukotriene E4 [cytosol]
   Genes: SLC22A10

809. Uridine Faciliated Transport in Cytosol
   Uridine [extracellular space] <-> Uridine [cytosol]
   Genes: SLC29A2 or SLC29A1

810. Transport of Inosine (Diffusion)
   Inosine [extracellular space] <-> Inosine [cytosol]
   Genes: SLC29A2 or SLC29A1

811. "Transport of 6-Oxo-Prostaglandin F1Alpha, Lactate Antiport"
   L-Lactic acid [extracellular space] + 6-Keto-prostaglandin F1a [cytosol] <-> L-Lactic acid [cytosol] + 6-Keto-prostaglandin F1a [extracellular space]

812. HMR_0155
   Butyric acid [extracellular space] <-> Butyric acid [cytosol]
   Genes: SLC27A6 or FABP3 or SLC27A1 or CD36 or SLC27A3 or FABP2 or FABP1 or FABP7 or FABP5 or SLC27A4 or FABP6 or FABP4 or FABP12 or FABP9

813. Cation Diffusion Facilitator (Cdf) Tcdb:2.A.4.2.3
   Zinc (II) ion [cytosol] -> Zinc (II) ion [extracellular space]
   Genes: SLC30A1

814. Y+Lat2 Utilized Transport
   Sodium [extracellular space] + Citrulline [cytosol] + L-Proline [extracellular space] -> Sodium [cytosol] + L-Proline [cytosol] + Citrulline [extracellular space]
   Genes: SLC7A6

815. Y+Lat2 Utilized Transport
   Sodium [extracellular space] + L-Lysine [cytosol] + L-Phenylalanine [extracellular space] -> Sodium [cytosol] + L-Lysine [extracellular space] + L-Phenylalanine [cytosol]
   Genes: SLC7A6

816. Y+Lat2 Utilized Transport
   Sodium [extracellular space] + L-Arginine [cytosol] + L-Phenylalanine [extracellular space] -> Sodium [cytosol] + L-Arginine [extracellular space] + L-Phenylalanine [cytosol]
   Genes: SLC7A6

817. Y+Lat2 Utilized Transport
   Sodium [extracellular space] + Ornithine [cytosol] + L-Phenylalanine [extracellular space] -> Sodium [cytosol] + Ornithine [extracellular space] + L-Phenylalanine [cytosol]
   Genes: SLC7A6

818. Y+Lat2 Utilized Transport
   Sodium [extracellular space] + Citrulline [cytosol] + L-Phenylalanine [extracellular space] -> Sodium [cytosol] + L-Phenylalanine [cytosol] + Citrulline [extracellular space]
   Genes: SLC7A6

819. Y+Lat2 Utilized Transport
   Sodium [extracellular space] + L-Cysteine [extracellular space] + L-Lysine [cytosol] -> Sodium [cytosol] + L-Cysteine [cytosol] + L-Lysine [extracellular space]
   Genes: SLC7A6

820. Y+Lat2 Utilized Transport
   Sodium [extracellular space] + L-Asparagine [extracellular space] + L-Lysine [cytosol] -> Sodium [cytosol] + L-Asparagine [cytosol] + L-Lysine [extracellular space]
   Genes: SLC7A6

821. Y+Lat2 Utilized Transport
   Sodium [extracellular space] + Glycine [extracellular space] + Ornithine [cytosol] -> Sodium [cytosol] + Glycine [cytosol] + Ornithine [extracellular space]
   Genes: SLC7A6

822. Y+Lat2 Utilized Transport
   Sodium [extracellular space] + L-Alanine [extracellular space] + Ornithine [cytosol] -> Sodium [cytosol] + L-Alanine [cytosol] + Ornithine [extracellular space]
   Genes: SLC7A6

823. Y+Lat2 Utilized Transport
   Sodium [extracellular space] + L-Glutamine [extracellular space] + Ornithine [cytosol] -> Sodium [cytosol] + L-Glutamine [cytosol] + Ornithine [extracellular space]
   Genes: SLC7A6

824. Y+Lat2 Utilized Transport
   Sodium [extracellular space] + Ornithine [cytosol] + L-Methionine [extracellular space] -> Sodium [cytosol] + L-Methionine [cytosol] + Ornithine [extracellular space]
   Genes: SLC7A6

825. Y+Lat2 Utilized Transport
   Sodium [extracellular space] + L-Cysteine [extracellular space] + Ornithine [cytosol] -> Sodium [cytosol] + L-Cysteine [cytosol] + Ornithine [extracellular space]
   Genes: SLC7A6

826. Y+Lat2 Utilized Transport
   Sodium [extracellular space] + L-Asparagine [extracellular space] + Ornithine [cytosol] -> Sodium [cytosol] + L-Asparagine [cytosol] + Ornithine [extracellular space]
   Genes: SLC7A6

827. Y+Lat2 Utilized Transport
   Sodium [extracellular space] + Ornithine [cytosol] + L-Homoserine [extracellular space] -> Sodium [cytosol] + L-Homoserine [cytosol] + Ornithine [extracellular space]
   Genes: SLC7A6

828. Y+Lat2 Utilized Transport
   Sodium [extracellular space] + Citrulline [cytosol] + L-Isoleucine [extracellular space] -> Sodium [cytosol] + L-Isoleucine [cytosol] + Citrulline [extracellular space]
   Genes: SLC7A6

829. Y+Lat2 Utilized Transport
   Sodium [extracellular space] + Citrulline [cytosol] + L-Methionine [extracellular space] -> Sodium [cytosol] + L-Methionine [cytosol] + Citrulline [extracellular space]
   Genes: SLC7A6

830. Y+Lat2 Utilized Transport
   Sodium [extracellular space] + L-Cysteine [extracellular space] + L-Arginine [cytosol] -> Sodium [cytosol] + L-Cysteine [cytosol] + L-Arginine [extracellular space]
   Genes: SLC7A6

831. Y+Lat2 Utilized Transport
   Sodium [extracellular space] + L-Asparagine [extracellular space] + L-Arginine [cytosol] -> Sodium [cytosol] + L-Asparagine [cytosol] + L-Arginine [extracellular space]
   Genes: SLC7A6

832. Y+Lat2 Utilized Transport
   Sodium [extracellular space] + L-Arginine [cytosol] + L-Homoserine [extracellular space] -> Sodium [cytosol] + L-Arginine [extracellular space] + L-Homoserine [cytosol]
   Genes: SLC7A6

833. Diffusion of Putriscine into the Endothelial Cells
   Putrescine [extracellular space] <-> Putrescine [cytosol]

834. Y+Lat2 Utilized Transport
   Sodium [extracellular space] + Citrulline [cytosol] + L-Homoserine [extracellular space] -> Sodium [cytosol] + L-Homoserine [cytosol] + Citrulline [extracellular space]
   Genes: SLC7A6

835. Major Facilitator (Mfs) Tcdb:2.A.18.6.3
   Sodium [extracellular space] + L-Glutamic acid [extracellular space] -> L-Glutamic acid [cytosol] + Sodium [cytosol]
   Genes: SLC38A3

836. Transport of Inositol via Sodium Symport
   Sodium [extracellular space] + myo-Inositol [extracellular space] <-> Sodium [cytosol] + myo-Inositol [cytosol]
   Genes: SLC5A3

837. Inositol Transport via Sodium Symport
   2 Sodium [extracellular space] + myo-Inositol [extracellular space] <-> 2 Sodium [cytosol] + myo-Inositol [cytosol]
   Genes: SLC5A11

838. Y+Lat2 Utilized Transport
   Sodium [extracellular space] + Glycine [extracellular space] + Citrulline [cytosol] -> Sodium [cytosol] + Glycine [cytosol] + Citrulline [extracellular space]
   Genes: SLC7A6

839. Y+Lat2 Utilized Transport
   Sodium [extracellular space] + L-Glutamine [extracellular space] + Citrulline [cytosol] -> Sodium [cytosol] + L-Glutamine [cytosol] + Citrulline [extracellular space]
   Genes: SLC7A6

840. "Transport of L-Glutamine via Sodium Symport, Reversible"
   Sodium [extracellular space] + L-Glutamine [extracellular space] -> Sodium [cytosol] + L-Glutamine [cytosol]
   Genes: SLC38A1 or SLC6A14 or SLC38A2 or SLC38A4 or (SLC6A19 and CLTRN) or (SLC6A19 and ACE2)

841. Y+Lat2 Utilized Transport
   Sodium [extracellular space] + L-Cysteine [extracellular space] + Citrulline [cytosol] -> Sodium [cytosol] + L-Cysteine [cytosol] + Citrulline [extracellular space]
   Genes: SLC7A6

842. Y+Lat2 Utilized Transport
   Sodium [extracellular space] + L-Asparagine [extracellular space] + Citrulline [cytosol] -> Sodium [cytosol] + L-Asparagine [cytosol] + Citrulline [extracellular space]
   Genes: SLC7A6

843. Y+Lat2 Utilized Transport
   Sodium [extracellular space] + L-Alanine [extracellular space] + Citrulline [cytosol] -> Sodium [cytosol] + L-Alanine [cytosol] + Citrulline [extracellular space]
   Genes: SLC7A6

844. Adenosine Transport (Na/Adn Symport)
   Sodium [extracellular space] + Adenosine [extracellular space] -> Sodium [cytosol] + Adenosine [cytosol]
   Genes: SLC28A1 or SLC28A1 or SLC28A3 or SLC28A2

845. Fatty Acid Transport via Diffusion
   Arachidic acid [extracellular space] <-> Arachidic acid [cytosol]

846. L-Ascorbate Transport via Facilitated Diffusion
   Ascorbic acid [extracellular space] <-> Ascorbic acid [cytosol]

847. L-Ascorbate Transport via Proton Symport
   Sodium [extracellular space] + Ascorbic acid [extracellular space] <-> Sodium [cytosol] + Ascorbic acid [cytosol]
   Genes: SLC23A2 or SLC23A1 or SLC23A2 or SLC23A1

848. Biotin Transport via Sodium Symport
   H2O [cytosol] + Sodium [extracellular space] + ATP [cytosol] + Biotin [extracellular space] -> Hydrogen Ion [cytosol] + Sodium [cytosol] + ADP [cytosol] + Phosphate [cytosol] + Biotin [cytosol]
   Genes: SLC5A6

849. Cholate Transport via Sodium Symport
   2 Sodium [extracellular space] + Cholic acid [extracellular space] -> 2 Sodium [cytosol] + Cholic acid [cytosol]
   Genes: SLC10A1 or SLC10A2

850. Choline Uniport
   Choline [extracellular space] <-> Choline [cytosol]
   Genes: SLC22A2 or SLC22A5 or SLC22A2

851. Transporter of Carbon Monoxide via Diffusion
   Carbon monoxide [cytosol] <-> Carbon monoxide [extracellular space]

852. L-Carnitine Reversible Transport
   L-Carnitine [extracellular space] <-> L-Carnitine [cytosol]
   Genes: SLC22A5

853. L-Carnitine Inward Transport by Na+ Symport
   Sodium [extracellular space] + L-Carnitine [extracellular space] -> Sodium [cytosol] + L-Carnitine [cytosol]
   Genes: SLC22A5

854. Cytosine Transport via Faciliated Diffusion
   Cytosine [extracellular space] <-> Cytosine [cytosol]
   Genes: SLC29A2

855. "Chondroitin Sulfate A Transport, Golgi to Extracellular"
   Chondroitin Sulfate A (GalNac4S-Glca) Proteoglycan [Golgi apparatus] -> Chondroitin Sulfate A (GalNac4S-Glca) Proteoglycan [extracellular space]

856. "Chondroitin Sulfate D Transport, Golgi to Extracellular"
   Chondroitin Sulfate D (GlcNac6S-Glca2S) Proteoglycan [Golgi apparatus] -> Chondroitin Sulfate D (GlcNac6S-Glca2S) Proteoglycan [extracellular space]

857. Cytidine Transport in via Sodium Symport
   Sodium [extracellular space] + Cytidine [extracellular space] -> Sodium [cytosol] + Cytidine [cytosol]
   Genes: SLC28A1 or SLC28A1 or SLC28A3

858. Deoxyadenosine Transport via Diffusion
   Deoxyadenosine [extracellular space] <-> Deoxyadenosine [cytosol]
   Genes: SLC29A2

859. Diacylglycerol Transport
   Diglyceride [extracellular space] <-> Diglyceride [cytosol]

860. Deoxycytidine Transport via Diffusion
   Deoxycytidine [extracellular space] <-> Deoxycytidine [cytosol]
   Genes: SLC29A2

861. Deoyguanosine Transport via Diffusion
   Deoxyguanosine [extracellular space] <-> Deoxyguanosine [cytosol]
   Genes: SLC29A2

862. Dehydroascorbate Transport (Uniport)
   Dehydroascorbic acid [extracellular space] <-> Dehydroascorbic acid [cytosol]
   Genes: SLC2A3 or SLC2A1 or SLC2A4

863. Deoxyinosine Transport via Diffusion
   Deoxyinosine [extracellular space] <-> Deoxyinosine [cytosol]
   Genes: SLC29A2

864. Transport of Dopamine 3-0-Sulfate (Diffusion)
   Dopamine 3-O-sulfate [cytosol] -> Dopamine 3-O-sulfate [extracellular space]

865. Transport of Deoxyuridine via Diffusion
   Deoxyuridine [extracellular space] <-> Deoxyuridine [cytosol]
   Genes: SLC29A2

866. Transport of Estradiol
   Estradiol [extracellular space] <-> Estradiol [cytosol]

867. Transport of Estrone-3-Sulfate via Sodium Symport
   2 Sodium [extracellular space] + Estrone sulfate [extracellular space] -> 2 Sodium [cytosol] + Estrone sulfate [cytosol]
   Genes: SLC10A1

868. Fatty Acid Electroneutral Transport
   Sodium [cytosol] + Oleic acid [cytosol] <-> Sodium [extracellular space] + Oleic acid [extracellular space]
   Genes: SLC27A1 or SLC27A1

869. Uptake of Octadecenoate
   ATP [cytosol] + CoA [cytosol] + Oleic acid [extracellular space] -> Pyrophosphate [cytosol] + AMP [cytosol] + Oleoyl-CoA [cytosol]
   Genes: SLC27A4

870. Fatty Acid Electroneutral Transport
   Sodium [cytosol] + Stearic acid [cytosol] <-> Sodium [extracellular space] + Stearic acid [extracellular space]
   Genes: SLC27A1 or SLC27A1

871. Transport of Iron (Fe2+)
   Fe2+ [extracellular space] -> Fe2+ [cytosol]

872. Transport of D-Fructose via Uniport
   D-Fructose [extracellular space] <-> D-Fructose [cytosol]
   Genes: SLC2A8 or SLC2A2 or SLC2A7 or SLC2A5 or SLC2A11

873. D-Fructose Transport via Sodium Symport
   Sodium [extracellular space] + D-Fructose [extracellular space] <-> Sodium [cytosol] + D-Fructose [cytosol]
   Genes: SLC5A10 or SLC5A9

874. Blood Group Intracellular Transport
   "Iv3-A-Neu5Ac,Iii4-A-Fuc-Lc4Cer" [extracellular space] <-> "Iv3-A-Neu5Ac,Iii4-A-Fuc-Lc4Cer" [cytosol]

875. Blood Group Intracellular Transport
   (Gal)3 (Glc)1 (GlcNac)1 (LFuc)2 (Cer)1 [extracellular space] <-> (Gal)3 (Glc)1 (GlcNac)1 (LFuc)2 (Cer)1 [cytosol]

876. Blood Group Intracellular Transport
   (Gal)6 (Glc)1 (GlcNac)3 (LFuc)2 (Cer)1 [extracellular space] <-> (Gal)6 (Glc)1 (GlcNac)3 (LFuc)2 (Cer)1 [cytosol]

877. Glucosamine Transport (Uniport)
   Glucosamine [extracellular space] <-> Glucosamine [cytosol]
   Genes: SLC2A1 or SLC2A4 or SLC2A2

878. Globoside Transport
   Tetrahexosylceramide (d18:1/12:0) [cytosol] <-> Tetrahexosylceramide (d18:1/12:0) [extracellular space]

879. Glycocholate Transport via Sodium Symport
   2 Sodium [extracellular space] + Glycocholic acid [extracellular space] -> 2 Sodium [cytosol] + Glycocholic acid [cytosol]
   Genes: SLC10A1 or SLC10A2

880. Glucose Transport via Membrane Vesicle
   D-Glucose [endoplasmic reticulum] -> D-Glucose [extracellular space]

881. Transport of D-Glucose from Extracellular Space to Cytosol of Mucosal Cells in Small Intestine
   H2O [cytosol] + 2 Sodium [extracellular space] + ATP [cytosol] + D-Glucose [extracellular space] -> Hydrogen Ion [cytosol] + 2 Sodium [cytosol] + ADP [cytosol] + Phosphate [cytosol] + D-Glucose [cytosol]
   Genes: SLC5A1

882. HMR_8884
   2 Sodium [extracellular space] + D-Glucose [extracellular space] -> 2 Sodium [cytosol] + D-Glucose [cytosol]
   Genes: SLC5A1

883. Transport of Gq1Balpha
   Gq1Balpha [cytosol] <-> Gq1Balpha [extracellular space]

884. Guanosine Transport in via Sodium Symport
   Sodium [extracellular space] + Guanosine [extracellular space] -> Sodium [cytosol] + Guanosine [cytosol]
   Genes: SLC28A2 or SLC28A3

885. "Heparan Sulfate Transport, Golgi to Extracellular"
   Heparan Sulfate Proteoglycan [Golgi apparatus] -> Heparan Sulfate Proteoglycan [extracellular space]

886. Transport of Inosine via Sodium Symport
   Sodium [extracellular space] + Inosine [extracellular space] -> Sodium [cytosol] + Inosine [cytosol]
   Genes: SLC28A2 or SLC28A3

887. "Keratan Sulfate Ii (Core2) Transport, Golgi to Extracellular"
   Keratan Sulfate Ii (Core 2-Linked) [Golgi apparatus] -> Keratan Sulfate Ii (Core 2-Linked) [extracellular space]

888. Lactose Transport from Golgi to Extracellular (Via Vesicle)
   Alpha-Lactose [Golgi apparatus] -> Alpha-Lactose [extracellular space]

889. Transport of Leukotriene B4
   Leukotriene B4 [extracellular space] <-> Leukotriene B4 [cytosol]
   Genes: SLC22A10

890. Transport of Leukotriene D4
   Leukotriene D4 [extracellular space] <-> Leukotriene D4 [cytosol]

891. Fatty Acid Transport via Diffusion
   Tetracosanoic acid [extracellular space] <-> Tetracosanoic acid [cytosol]
   Genes: SLC27A2

892. Fatty Acid Transport via Diffusion
   Linoelaidic Acid (All Trans C18:2) [extracellular space] <-> Linoelaidic Acid (All Trans C18:2) [cytosol]

893. Fatty Acid Transport via Diffusion
   Alpha-Linolenic acid [extracellular space] <-> Alpha-Linolenic acid [cytosol]
   Genes: SLC27A5

894. Monoacylglycerol 2 Transport
   Monoacylglycerol 2 [extracellular space] <-> Monoacylglycerol 2 [cytosol]

895. Maltose Transport (Uniport)
   D-Maltose [extracellular space] <-> D-Maltose [cytosol]
   Genes: SLC2A3

896. Mannose Transport (Uniport)
   D-Mannose [extracellular space] <-> D-Mannose [cytosol]
   Genes: SLC2A1 or SLC2A3 or SLC2A2

897. D-Mannose Transport via Sodium Symport
   Sodium [extracellular space] + D-Mannose [extracellular space] <-> Sodium [cytosol] + D-Mannose [cytosol]
   Genes: SLC5A10 or SLC5A9

898. Transport of Nitric Oxide (Diffusion)
   Nitric oxide [extracellular space] <-> Nitric oxide [cytosol]

899. "Transport of peroxide Anion via Diffusion, Extracellular"
   Superoxide [cytosol] <-> Superoxide [extracellular space]

900. Transport of 9-O-Acetylated Gd3
   9-O-Acetylated Gd3 [cytosol] <-> 9-O-Acetylated Gd3 [extracellular space]

901. Phosphatidylethanolamine Transport
   Phosphatidylethanolamine [extracellular space] <-> Phosphatidylethanolamine [cytosol]

902. Pantothenate Sodium Symporter Ii
   H2O [cytosol] + Sodium [extracellular space] + ATP [cytosol] + Pantothenic acid [extracellular space] -> Hydrogen Ion [cytosol] + Sodium [cytosol] + ADP [cytosol] + Phosphate [cytosol] + Pantothenic acid [cytosol]
   Genes: SLC5A6

903. Active Transport
   Sodium [extracellular space] + Pantothenic acid [extracellular space] <-> Sodium [cytosol] + Pantothenic acid [cytosol]

904. Transport of Phosphatidylserine
   Phosphatidylserine [extracellular space] <-> Phosphatidylserine [cytosol]

905. Rtotal2 Transport
   R Total 2 Position [extracellular space] <-> R Total 2 Position [cytosol]

906. Fatty Acid Transport via Diffusion
   Stearidonic acid [extracellular space] <-> Stearidonic acid [cytosol]

907. Taurocholate Transport via Sodium Symport
   2 Sodium [extracellular space] + Taurocholic acid [extracellular space] -> 2 Sodium [cytosol] + Taurocholic acid [cytosol]
   Genes: SLC10A1 or SLC10A2

908. Thymidine Transport in via Sodium Symport
   Sodium [extracellular space] + Thymidine [extracellular space] -> Sodium [cytosol] + Thymidine [cytosol]
   Genes: SLC28A1 or SLC28A1 or SLC28A3

909. Thymd Transport
   Thymidine [extracellular space] -> Thymidine [cytosol]
   Genes: SLC29A2 or SLC29A1

910. Thymine Reversible Transport via Faciliated Diffusion
   Thymine [extracellular space] <-> Thymine [cytosol]
   Genes: SLC29A2

911. Testosterone Transport
   Testosterone [extracellular space] <-> Testosterone [cytosol]

912. Thromboxane A2 Transport
   Thromboxane A2 [extracellular space] <-> Thromboxane A2 [cytosol]

913. Uracil Transport via Faciliated Diffusion
   Uracil [extracellular space] <-> Uracil [cytosol]
   Genes: SLC29A2

914. Urate Export from Cytosol
   Uric acid [cytosol] -> Uric acid [extracellular space]

915. "Urea, Water Symport"
   H2O [extracellular space] + Urea [extracellular space] <-> H2O [cytosol] + Urea [cytosol]
   Genes: SLC5A1

916. Urea Transport via Facilitate Diffusion
   Urea [extracellular space] <-> Urea [cytosol]
   Genes: SLC5A1

917. Uridine Transport in via Sodium Symport
   Sodium [extracellular space] + Uridine [extracellular space] -> Sodium [cytosol] + Uridine [cytosol]
   Genes: SLC28A1 or SLC28A1 or SLC28A3 or SLC28A2

918. Cholesterol Ester Transporter
   Cholesterol Ester [extracellular space] <-> Cholesterol Ester [cytosol]

919. 24 Trihydroxy Cholesterol Transport
   "(24S)-7Alpha,24-Dihydroxycholesterol" [cytosol] <-> "(24S)-7Alpha,24-Dihydroxycholesterol" [extracellular space]

920. 27 Trihydroxy Cholesterol Transport
   "7-a,27-Dihydroxycholesterol" [cytosol] <-> "7-a,27-Dihydroxycholesterol" [extracellular space]

921. Xylitol Transport via Passive Diffusion
   D-Xylitol [extracellular space] <-> D-Xylitol [cytosol]

922. ATP-Binding Cassette (ABC) Tcdb:3.A.1.208.9
   ATP [endoplasmic reticulum] + Bilirubin diglucuronide [endoplasmic reticulum] + H2O [endoplasmic reticulum] -> ADP [endoplasmic reticulum] + Bilirubin diglucuronide [extracellular space] + Hydrogen Ion [endoplasmic reticulum] + Phosphate [endoplasmic reticulum]
   Genes: ABCC3

923. Free Diffusion
   Hydrogen sulfide [cytosol] <-> Hydrogen sulfide [extracellular space]

924. Na (+)Bile Acid Symporter Active Transport
   Sodium [extracellular space] + Taurocholic acid [extracellular space] -> Sodium [cytosol] + Taurocholic acid [cytosol]
   Genes: SLC10A1

925. Concentrative Nucleoside Transporter (Cnt) Tcdb:2.A.41.2.3
   Sodium [extracellular space] + Deoxyadenosine [extracellular space] -> Sodium [cytosol] + Deoxyadenosine [cytosol]
   Genes: SLC28A1 or SLC28A3

926. Concentrative Nucleoside Transporter (Cnt) Tcdb:2.A.41.2.3
   Sodium [extracellular space] + Deoxycytidine [extracellular space] -> Sodium [cytosol] + Deoxycytidine [cytosol]
   Genes: SLC28A1 or SLC28A3

927. Concentrative Nucleoside Transporter (Cnt) Tcdb:2.A.41.2.4
   Sodium [extracellular space] + Deoxyguanosine [extracellular space] -> Sodium [cytosol] + Deoxyguanosine [cytosol]
   Genes: SLC28A2 or SLC28A3

928. ATP Exporter (ATP-E) Tcdb:9.A.6.1.1
   ATP [cytosol] <-> ATP [extracellular space]

929. Glycoside-Pentoside-Hexuronide (Gph):Cation Symporter Tcdb:2.A.28.1.1
   Sodium [extracellular space] + Glycocholic acid [extracellular space] -> Sodium [cytosol] + Glycocholic acid [cytosol]
   Genes: SLC10A1

930. Glycoside-Pentoside-Hexuronide (Gph):Cation Symporter Tcdb:2.A.28.1.1
   2 Sodium [extracellular space] + Chenodeoxycholic acid [extracellular space] -> 2 Sodium [cytosol] + Chenodeoxycholic acid [cytosol]
   Genes: SLC10A1

931. Glycoside-Pentoside-Hexuronide (Gph):Cation Symporter Tcdb:2.A.28.1.1
   2 Sodium [extracellular space] + Taurochenodesoxycholic acid [extracellular space] -> 2 Sodium [cytosol] + Taurochenodesoxycholic acid [cytosol]
   Genes: SLC10A1

932. Glycoside-Pentoside-Hexuronide (Gph):Cation Symporter Tcdb:2.A.28.1.1
   2 Sodium [extracellular space] + Chenodeoxycholic acid glycine conjugate [extracellular space] -> 2 Sodium [cytosol] + Chenodeoxycholic acid glycine conjugate [cytosol]
   Genes: SLC10A1

933. Glycoside-Pentoside-Hexuronide (Gph):Cation Symporter Tcdb:2.A.28.1.1
   2 Sodium [extracellular space] + Lithocholyltaurine [extracellular space] -> 2 Sodium [cytosol] + Lithocholyltaurine [cytosol]
   Genes: SLC10A1

934. Glycoside-Pentoside-Hexuronide (Gph):Cation Symporter Tcdb:2.A.28.1.1
   2 Sodium [extracellular space] + Lithocholic acid glycine conjugate [extracellular space] -> 2 Sodium [cytosol] + Lithocholic acid glycine conjugate [cytosol]
   Genes: SLC10A1

935. Glycoside-Pentoside-Hexuronide (Gph):Cation Symporter Tcdb:2.A.28.1.1
   2 Sodium [extracellular space] + Tauroursodeoxycholate [extracellular space] -> 2 Sodium [cytosol] + Tauroursodeoxycholate [cytosol]
   Genes: SLC10A1

936. Glycoside-Pentoside-Hexuronide (Gph):Cation Symporter Tcdb:2.A.28.1.1
   2 Sodium [extracellular space] + Glycoursodeoxycholic acid [extracellular space] -> 2 Sodium [cytosol] + Glycoursodeoxycholic acid [cytosol]
   Genes: SLC10A1

937. Glycoside-Pentoside-Hexuronide (Gph):Cation Symporter Tcdb:2.A.28.1.1
   2 Sodium [extracellular space] + Sulfochenodeoxycholate [extracellular space] -> 2 Sodium [cytosol] + Sulfochenodeoxycholate [cytosol]
   Genes: SLC10A1

938. Nucleobase:Cation Symporter-2 (Ncs2) Tcdb:2.A.40.6.1
   2 Sodium [extracellular space] + Ascorbic acid [extracellular space] -> 2 Sodium [cytosol] + Ascorbic acid [cytosol]
   Genes: SLC23A1

939. Concentrative Nucleoside Transporter (Cnt) Tcdb:2.A.41.2.3
   Sodium [extracellular space] + Deoxyuridine [extracellular space] -> Sodium [cytosol] + Deoxyuridine [cytosol]
   Genes: SLC28A1 or SLC28A3

940. Concentrative Nucleoside Transporter (Cnt) Tcdb:2.A.41.2.4
   Sodium [extracellular space] + Deoxyinosine [extracellular space] -> Sodium [cytosol] + Deoxyinosine [cytosol]
   Genes: SLC28A2 or SLC28A3

941. Phosphate Transport In/Out via Na+ Symporter
   1.5 Sodium [extracellular space] + Phosphate [extracellular space] <-> 1.5 Sodium [cytosol] + Phosphate [cytosol]
   Genes: SLC20A1 or SLC20A2

942. Phosphate Transport In/Out via Two Na+ Symporter
   2 Sodium [extracellular space] + Phosphate [extracellular space] <-> 2 Sodium [cytosol] + Phosphate [cytosol]
   Genes: SLC34A3

943. Transport of L-Ascorbate by Svct1 Or Svct2 Transporter
   H2O [cytosol] + 2 Sodium [extracellular space] + ATP [cytosol] + Ascorbic acid [extracellular space] -> Hydrogen Ion [cytosol] + 2 Sodium [cytosol] + ADP [cytosol] + Phosphate [cytosol] + Ascorbic acid [cytosol]
   Genes: SLC23A1 or SLC23A2

944. Transport of D-Galactose from Extracellular Space to Cytosol of Mucosal Cells in Small Intestine
   H2O [cytosol] + 2 Sodium [extracellular space] + ATP [cytosol] + D-Galactose [extracellular space] -> Hydrogen Ion [cytosol] + 2 Sodium [cytosol] + ADP [cytosol] + Phosphate [cytosol] + D-Galactose [cytosol]
   Genes: SLC5A1

945. Uptake of Linoleic Acid
   ATP [cytosol] + CoA [cytosol] + Linoleic acid [extracellular space] -> Pyrophosphate [cytosol] + AMP [cytosol] + Linoleoyl-CoA [cytosol]
   Genes: SLC27A4

946. Adenosine Transport (1:2 Na/Adn Symport)
   2 Sodium [extracellular space] + Adenosine [extracellular space] -> 2 Sodium [cytosol] + Adenosine [cytosol]
   Genes: SLC28A3

Subsystem: Transport, extracellular